Peptide metabolism in Homo sapiens (part 1 of 2)
Subsystem of blankName (saracardoso/Metabolic_Models), a genome-scale metabolic model of Homo sapiens. It holds 242 reactions.

1. Metabolism (Formation/Degradation) of AlaArgCys (MAR10981)
   2 H2O + Alanyl-Arginyl-Cysteine => alanine + arginine + cysteine  (cytosol) Closed in the default model.

2. Metabolism (Formation/Degradation) of ArgAlaAla (MAR10987)
   arginine + D-alanyl-D-alanine => H2O + Arginyl-Alanyl-Alanine  (cytosol) Closed in the default model.

3. Metabolism (Formation/Degradation) of ArgGluGlu (MAR10995)
   2 H2O + Arginyl-Glutamyl-Glutamate <=> arginine + 2 glutamate  (cytosol)

4. Metabolism (Formation/Degradation) of ArgGlyGly (MAR10997)
   arginine + Glycyl-Glycine => H2O + Arginyl-Glycyl-Glycine  (cytosol) Closed in the default model.

5. Metabolism (Formation/Degradation) of LysGluGlu (MAR11102)
   2 H2O + Lysyl-Glutamyl-Glutamate <=> 2 glutamate + lysine  (cytosol)

6. Metabolism (Formation/Degradation) of AlaArgGly (MAR10982)
   2 H2O + Alanyl-Arginyl-Glycine => alanine + arginine + glycine  (cytosol) Closed in the default model.

7. Metabolism (Formation/Degradation) of AlaAsnLeu (MAR10983)
   2 H2O + Alanyl-Asparaginyl-Leucine => alanine + asparagine + leucine  (cytosol) Closed in the default model.

8. Metabolism (Formation/Degradation) of AlaGlyLys (MAR10984)
   2 H2O + Alanyl-Glycyl-Lysine => alanine + glycine + lysine  (cytosol) Closed in the default model.

9. Metabolism (Formation/Degradation) of AlaHisAla (MAR10985)
   2 H2O + Alanyl-Histidyl-Alanine => 2 alanine + histidine  (cytosol) Closed in the default model.

10. Metabolism (Formation/Degradation) of AlaLysThr (MAR10986)
   2 H2O + Alanyl-Lysine-Threonine => alanine + lysine + threonine  (cytosol) Closed in the default model.

11. Metabolism (Formation/Degradation) of ArgAlaPhe (MAR10988)
   2 H2O + Arginyl-Alanine-Phenylalanine => alanine + arginine + phenylalanine  (cytosol) Closed in the default model.

12. Metabolism (Formation/Degradation) of ArgAlaThr (MAR10989)
   2 H2O + Arginyl-Alanyl-Threonine => alanine + arginine + threonine  (cytosol) Closed in the default model.

13. Metabolism (Formation/Degradation) of ArgArg (MAR10990)
   H2O + Arginyl-Arginine => 2 arginine  (cytosol) Closed in the default model.

14. Metabolism (Formation/Degradation) of ArgArgLys (MAR10991)
   2 H2O + Arginyl-Arginyl-Lysine => 2 arginine + lysine  (cytosol) Closed in the default model.

15. Metabolism (Formation/Degradation) of ArgArgMet (MAR10992)
   2 H2O + Arginyl-Arginyl-Metheonine => 2 arginine + methionine  (cytosol) Closed in the default model.

16. Metabolism (Formation/Degradation) of AspMetAsp (MAR11025)
   2 H2O + Aspartyl-Methionyl-Aspartate <=> 2 aspartate + methionine  (cytosol)

17. Metabolism (Formation/Degradation) of ArgCysGly (MAR10993)
   2 H2O + Arginyl-Cystinyl-Glycine => arginine + cysteine + glycine  (cytosol) Closed in the default model.

18. Metabolism (Formation/Degradation) of ArgCysSer (MAR10994)
   2 H2O + Arginyl-Cystinyl-Serine => arginine + cysteine + serine  (cytosol) Closed in the default model.

19. Metabolism (Formation/Degradation) of ArgGluPro (MAR10996)
   2 H2O + Arginyl-Glutamyl-Proline => arginine + glutamate + proline  (cytosol) Closed in the default model.

20. Metabolism (Formation/Degradation) of ArgHisThr (MAR10998)
   2 H2O + Arginyl-Histidyl-Threonine => arginine + histidine + threonine  (cytosol) Closed in the default model.

21. Metabolism (Formation/Degradation) of ArgLeuPhe (MAR10999)
   2 H2O + Arginyl-Leucyl-Phenylalanine => arginine + leucine + phenylalanine  (cytosol) Closed in the default model.

22. Metabolism (Formation/Degradation) of ArgLysAsp (MAR11000)
   2 H2O + Arginyl-Lysyl-Aspartate => arginine + aspartate + lysine  (cytosol) Closed in the default model.

23. Metabolism (Formation/Degradation) of ArgPheArg (MAR11001)
   2 H2O + Arginyl-Phenylalanine-Arginine => 2 arginine + phenylalanine  (cytosol) Closed in the default model.

24. Metabolism (Formation/Degradation) of ArgProMet (MAR11002)
   2 H2O + Arginyl-Prolyl-Methionine => arginine + methionine + proline  (cytosol) Closed in the default model.

25. Metabolism (Formation/Degradation) of ArgProThr (MAR11003)
   2 H2O + Arginyl-Prolyl-Threonine => arginine + proline + threonine  (cytosol) Closed in the default model.

26. Metabolism (Formation/Degradation) of ArgSerSer (MAR11004)
   2 H2O + Arginyl-Seryl-Serine => arginine + 2 serine  (cytosol) Closed in the default model.

27. Metabolism (Formation/Degradation) of ArgtyrVal (MAR11005)
   2 H2O + Argtyrval => arginine + tyrosine + valine  (cytosol) Closed in the default model.

28. Metabolism (Formation/Degradation) of ArgValCys (MAR11006)
   2 H2O + Arginyl-Valyl-Cysteine => arginine + cysteine + valine  (cytosol) Closed in the default model.

29. Metabolism (Formation/Degradation) of ArgValTrp (MAR11007)
   2 H2O + Arginyl-Valyl-Tryptophan => arginine + tryptophan + valine  (cytosol) Closed in the default model.

30. Metabolism (Formation/Degradation) of TrpGlyLeu (MAR11177)
   tryptophan + Glycylleucine => H2O + Tryptophanyl-Glycyl-Leucine  (cytosol) Closed in the default model.

31. Metabolism (Formation/Degradation) of TrpGlyPhe (MAR11178)
   tryptophan + Glycyl-Phenylalanine => H2O + Tryptophanyl-Glycyl-Phenylalanine  (cytosol) Closed in the default model.

32. Metabolism (Formation/Degradation) of TrpProGly (MAR11188)
   tryptophan + L-Prolinylglycine => H+ + H2O + Tryptophanyl-Prolyl-Glycine  (cytosol) Closed in the default model.

33. Metabolism (Formation/Degradation) of AsnAsnArg (MAR11008)
   2 H2O + Asparaginyl-Asparaginyl-Arginine => arginine + 2 asparagine  (cytosol) Closed in the default model.

34. Metabolism (Formation/Degradation) of AsnCysCys (MAR11009)
   2 H2O + Asparaginyl-Cysteinyl-Cysteine => asparagine + 2 cysteine  (cytosol) Closed in the default model.

35. Metabolism (Formation/Degradation) of AsnMetPro (MAR11010)
   2 H2O + Asparaginyl-Methionyl-Proline => asparagine + methionine + proline  (cytosol) Closed in the default model.

36. Metabolism (Formation/Degradation) of AsnPheAsp (MAR11011)
   2 H2O + Asparaginyl-Phenylalanyl-Aspartate => asparagine + aspartate + phenylalanine  (cytosol) Closed in the default model.

37. Metabolism (Formation/Degradation) of AsnPheCys (MAR11012)
   2 H2O + Asparaginyl-Phenylalanyl-Cysteine => asparagine + cysteine + phenylalanine  (cytosol) Closed in the default model.

38. Metabolism (Formation/Degradation) of AsntyrGly (MAR11013)
   2 H2O + Asparaginyl-Tyrosyl-Glycine => asparagine + glycine + tyrosine  (cytosol) Closed in the default model.

39. Metabolism (Formation/Degradation) of AsntyrPhe (MAR11014)
   2 H2O + Asparaginyl-Tyrosyl-Phenylalanine => asparagine + phenylalanine + tyrosine  (cytosol) Closed in the default model.

40. Metabolism (Formation/Degradation) of AsntyrThr (MAR11015)
   2 H2O + Asparaginyl-Tyrosyl-Threonine => asparagine + threonine + tyrosine  (cytosol) Closed in the default model.

41. Metabolism (Formation/Degradation) of AspAlaArg (MAR11016)
   2 H2O + Asparaginyl-Alanyl-Arginine => alanine + arginine + aspartate  (cytosol) Closed in the default model.

42. Metabolism (Formation/Degradation) of AspAsnGlu (MAR11017)
   2 H2O + Aspartyl-Asparaginyl-Glutamate => asparagine + aspartate + glutamate  (cytosol) Closed in the default model.

43. Metabolism (Formation/Degradation) of AspGlu (MAR11018)
   H2O + Aspartyl-Glutamate => aspartate + glutamate  (cytosol) Closed in the default model.

44. Metabolism (Formation/Degradation) of AspGluPro (MAR11019)
   2 H2O + Aspartyl-Glutamyl-Proline => aspartate + glutamate + proline  (cytosol) Closed in the default model.

45. Metabolism (Formation/Degradation) of AspGluTrp (MAR11020)
   2 H2O + Aspartyl-Glutamyl-Tryptophan => aspartate + glutamate + tryptophan  (cytosol) Closed in the default model.

46. Metabolism (Formation/Degradation) of AspHisCys (MAR11021)
   2 H2O + Aspartyl-Histidyl-Cysteine => aspartate + cysteine + histidine  (cytosol) Closed in the default model.

47. Metabolism (Formation/Degradation) of AspHisPro (MAR11022)
   2 H2O + Aspartyl-Histidyl-Proline => aspartate + histidine + proline  (cytosol) Closed in the default model.

48. Metabolism (Formation/Degradation) of AspLysGlu (MAR11023)
   2 H2O + Aspartyl-Lysyl-Glutamate => aspartate + glutamate + lysine  (cytosol) Closed in the default model.

49. Metabolism (Formation/Degradation) of AspLysHis (MAR11024)
   2 H2O + Aspartyl-Lysyl-Histidine => aspartate + histidine + lysine  (cytosol) Closed in the default model.

50. Metabolism (Formation/Degradation) of AspProLys (MAR11026)
   2 H2O + Aspartyl-Prolyl-Lysine => aspartate + lysine + proline  (cytosol) Closed in the default model.

51. Metabolism (Formation/Degradation) of AspValAsn (MAR11027)
   2 H2O + Aspartyl-Valyl-Asparagine => asparagine + aspartate + valine  (cytosol) Closed in the default model.

52. Metabolism (Formation/Degradation) of CysAsnMet (MAR11028)
   2 H2O + Cystyl-Asparaginyl-Methionine => asparagine + cysteine + methionine  (cytosol) Closed in the default model.

53. Metabolism (Formation/Degradation) of CysAspPhe (MAR11029)
   2 H2O + Cystyl-Aspartyl-Phenylalanine => aspartate + cysteine + phenylalanine  (cytosol) Closed in the default model.

54. Metabolism (Formation/Degradation) of CysCys (MAR11030)
   H2O + Cystyl-Cysteine => 2 cysteine  (cytosol) Closed in the default model.

55. Metabolism (Formation/Degradation) of CysGlnMet (MAR11031)
   2 H2O + Cystyl-Glutaminyl-Methionine => cysteine + glutamine + methionine  (cytosol) Closed in the default model.

56. Metabolism (Formation/Degradation) of CysGluHis (MAR11032)
   2 H2O + Cystyl-Glutamyl-Histidine => cysteine + glutamate + histidine  (cytosol) Closed in the default model.

57. Metabolism (Formation/Degradation) of CysGluTrp (MAR11033)
   2 H2O + Cystyl-Glutamyl-Tryptophan => cysteine + glutamate + tryptophan  (cytosol) Closed in the default model.

58. Metabolism (Formation/Degradation) of CysLeuThr (MAR11034)
   2 H2O + Cystyl-Leucyl-Threonine => cysteine + leucine + threonine  (cytosol) Closed in the default model.

59. Metabolism (Formation/Degradation) of CysSerMet (MAR11035)
   2 H2O + Cystyl-Seryl-Methionine => cysteine + methionine + serine  (cytosol) Closed in the default model.

60. Metabolism (Formation/Degradation) of CystyrAsn (MAR11036)
   2 H2O + Cystyl-Tyrosyl-Asparagine => asparagine + cysteine + tyrosine  (cytosol) Closed in the default model.

61. Metabolism (Formation/Degradation) of GlnAsnGln (MAR11037)
   2 H2O + Glutaminyl-Asparaginyl-Glutamine => asparagine + 2 glutamine  (cytosol) Closed in the default model.

62. Metabolism (Formation/Degradation) of GlnHisHis (MAR11038)
   2 H2O + Glutaminyl-Histidyl-Histidine => glutamine + 2 histidine  (cytosol) Closed in the default model.

63. Metabolism (Formation/Degradation) of GlnHisLys (MAR11039)
   2 H2O + Glutaminyl-Histidyl-Lysine => glutamine + histidine + lysine  (cytosol) Closed in the default model.

64. Metabolism (Formation/Degradation) of GlnLysLys (MAR11040)
   2 H2O + Glutaminyl-Lysyl-Lysine => glutamine + 2 lysine  (cytosol) Closed in the default model.

65. Metabolism (Formation/Degradation) of GlnLysTrp (MAR11041)
   2 H2O + Glutaminyl-Lysyl-Tryptophan => glutamine + lysine + tryptophan  (cytosol) Closed in the default model.

66. Metabolism (Formation/Degradation) of GlnProGlu (MAR11042)
   2 H2O + Glutaminyl-Prolyl-Glutamate => glutamate + glutamine + proline  (cytosol) Closed in the default model.

67. Metabolism (Formation/Degradation) of GlnTrpGlu (MAR11043)
   2 H2O + Glutaminyl-Tryptophanyl-Glutamate => glutamate + glutamine + tryptophan  (cytosol) Closed in the default model.

68. Metabolism (Formation/Degradation) of GlntyrLeu (MAR11044)
   2 H2O + Glutaminyl-Tyrosyl-Leucine => glutamine + leucine + tyrosine  (cytosol) Closed in the default model.

69. Metabolism (Formation/Degradation) of GluArgLeu (MAR11045)
   2 H2O + Glutaminyl-Arginyl-Leucine => arginine + glutamate + leucine  (cytosol) Closed in the default model.

70. Metabolism (Formation/Degradation) of GluAsnLeu (MAR11046)
   2 H2O + Glutaminyl-Asparaginyl-Leucine => asparagine + glutamate + leucine  (cytosol) Closed in the default model.

71. Metabolism (Formation/Degradation) of GluGlu (MAR11047)
   H2O + Glutamyl-Glutamate => 2 glutamate  (cytosol) Closed in the default model.

72. Metabolism (Formation/Degradation) of GluIleLys (MAR11048)
   2 H2O + Glutamyl-Isoleucyl-Lysine => glutamate + isoleucine + lysine  (cytosol) Closed in the default model.

73. Metabolism (Formation/Degradation) of GluLeu (MAR11049)
   H2O + Glutamyl-Leucine => glutamate + leucine  (cytosol) Closed in the default model.

74. Metabolism (Formation/Degradation) of GluMet (MAR11050)
   H2O + Glutamyl-Methionine => glutamate + methionine  (cytosol) Closed in the default model.

75. Metabolism (Formation/Degradation) of GluMetHis (MAR11051)
   2 H2O + Glutamyl-Methioninyl-Histidine => glutamate + histidine + methionine  (cytosol) Closed in the default model.

76. Metabolism (Formation/Degradation) of GluThr (MAR11052)
   H2O + Glutamyl-Threonine => glutamate + threonine  (cytosol) Closed in the default model.

77. Metabolism (Formation/Degradation) of GluThrLys (MAR11053)
   2 H2O + Glutamyl-Threonyl-Lysine => glutamate + lysine + threonine  (cytosol) Closed in the default model.

78. Metabolism (Formation/Degradation) of GluTrpAla (MAR11054)
   2 H2O + Glutamyl-Tryptophanyl-Alanine => alanine + glutamate + tryptophan  (cytosol) Closed in the default model.

79. Metabolism (Formation/Degradation) of GlyHisAsn (MAR11055)
   2 H2O + Glycyl-Histidyl-Asparagine => asparagine + glycine + histidine  (cytosol) Closed in the default model.

80. Metabolism (Formation/Degradation) of GlyHisLys (MAR11056)
   2 H2O + Glycyl-Histidyl-Lysine => glycine + histidine + lysine  (cytosol) Closed in the default model.

81. Metabolism (Formation/Degradation) of GlyLysCys (MAR11057)
   2 H2O + Glycyl-Lysyl-Cysteine => cysteine + glycine + lysine  (cytosol) Closed in the default model.

82. Metabolism (Formation/Degradation) of GlyLysPhe (MAR11058)
   2 H2O + Glycyl-Lysyl-Phenylalanine => glycine + lysine + phenylalanine  (cytosol) Closed in the default model.

83. Metabolism (Formation/Degradation) of GlytyrLys (MAR11059)
   2 H2O + Glycyl-Tyrosyl-Lysine => glycine + lysine + tyrosine  (cytosol) Closed in the default model.

84. Metabolism (Formation/Degradation) of GlyValHis (MAR11060)
   2 H2O + Glycyl-Valyl-Histidine => glycine + histidine + valine  (cytosol) Closed in the default model.

85. Metabolism (Formation/Degradation) of HisArgCys (MAR11061)
   2 H2O + Histidyl-Arginyl-Cysteine => arginine + cysteine + histidine  (cytosol) Closed in the default model.

86. Metabolism (Formation/Degradation) of HisArgSer (MAR11062)
   2 H2O + Histidyl-Arginyl-Serine => arginine + histidine + serine  (cytosol) Closed in the default model.

87. Metabolism (Formation/Degradation) of HisAsp (MAR11063)
   H2O + Histidyl-Aspartate => aspartate + histidine  (cytosol) Closed in the default model.

88. Metabolism (Formation/Degradation) of HisCysCys (MAR11064)
   2 H2O + Histidyl-Cystyl-Cysteine => 2 cysteine + histidine  (cytosol) Closed in the default model.

89. Metabolism (Formation/Degradation) of HisGlnAla (MAR11065)
   2 H2O + Histidyl-Glutaminyl-Alanine => alanine + glutamine + histidine  (cytosol) Closed in the default model.

90. Metabolism (Formation/Degradation) of HisGlu (MAR11066)
   H2O + Histidyl-Glutamate => glutamate + histidine  (cytosol) Closed in the default model.

91. Metabolism (Formation/Degradation) of HisGluGln (MAR11067)
   2 H2O + Histidyl-Glutamyl-Glutamine => glutamate + glutamine + histidine  (cytosol) Closed in the default model.

92. Metabolism (Formation/Degradation) of HisGlyLys (MAR11068)
   2 H2O + Histidyl-Lysyl-Lysine => glycine + histidine + lysine  (cytosol) Closed in the default model.

93. Metabolism (Formation/Degradation) of HisHisLys (MAR11069)
   2 H2O + Histidyl-Histidyl-Lysine => 2 histidine + lysine  (cytosol) Closed in the default model.

94. Metabolism (Formation/Degradation) of HisLysAla (MAR11070)
   2 H2O + Histidyl-Lysyl-Alanine => alanine + histidine + lysine  (cytosol) Closed in the default model.

95. Metabolism (Formation/Degradation) of HisLysGlu (MAR11071)
   2 H2O + Histidyl-Lysyl-Glutamate => glutamate + histidine + lysine  (cytosol) Closed in the default model.

96. Metabolism (Formation/Degradation) of HisLysIle (MAR11072)
   2 H2O + Histidyl-Lysyl-Isoleucine => histidine + isoleucine + lysine  (cytosol) Closed in the default model.

97. Metabolism (Formation/Degradation) of HisLysThr (MAR11073)
   2 H2O + Histidyl-Lysyl-Threonine => histidine + lysine + threonine  (cytosol) Closed in the default model.

98. Metabolism (Formation/Degradation) of HisLysVal (MAR11074)
   2 H2O + Histidyl-Lysyl-Valine => histidine + lysine + valine  (cytosol) Closed in the default model.

99. Metabolism (Formation/Degradation) of HisMet (MAR11075)
   H2O + Histidyl-Methionine => histidine + methionine  (cytosol) Closed in the default model.

100. Metabolism (Formation/Degradation) of HisMetGln (MAR11076)
   2 H2O + Histidyl-Methionyl-Glutamine => glutamine + histidine + methionine  (cytosol) Closed in the default model.

101. Metabolism (Formation/Degradation) of HisPheArg (MAR11077)
   2 H2O + Histidyl-Phenylalanyl-Arginine => arginine + histidine + phenylalanine  (cytosol) Closed in the default model.

102. Metabolism (Formation/Degradation) of HisProLys (MAR11078)
   2 H2O + Histidyl-Prolyl-Lysine => histidine + lysine + proline  (cytosol) Closed in the default model.

103. Metabolism (Formation/Degradation) of HisTrpHis (MAR11079)
   2 H2O + Histidyl-Tryptophanyl-Histidine => 2 histidine + tryptophan  (cytosol) Closed in the default model.

104. Metabolism (Formation/Degradation) of IleArgIle (MAR11080)
   2 H2O + Isoleucyl-Arginyl-Isoleucine => arginine + 2 isoleucine  (cytosol) Closed in the default model.

105. Metabolism (Formation/Degradation) of IleAsnHis (MAR11081)
   2 H2O + Isoleucyl-Asparaginyl-Histidine => asparagine + histidine + isoleucine  (cytosol) Closed in the default model.

106. Metabolism (Formation/Degradation) of IleAsp (MAR11082)
   H2O + Isolecyl-Aspartate => aspartate + isoleucine  (cytosol) Closed in the default model.

107. Metabolism (Formation/Degradation) of IleGlnGlu (MAR11083)
   2 H2O + Isolecyl-Glutaminyl-Glutamate => glutamate + glutamine + isoleucine  (cytosol) Closed in the default model.

108. Metabolism (Formation/Degradation) of IleGlyArg (MAR11084)
   2 H2O + Isolecyl-Glycyl-Arginine => arginine + glycine + isoleucine  (cytosol) Closed in the default model.

109. Metabolism (Formation/Degradation) of IleProLys (MAR11085)
   2 H2O + Isolecyl-Prolyl-Lysine => isoleucine + lysine + proline  (cytosol) Closed in the default model.

110. Metabolism (Formation/Degradation) of IleSerArg (MAR11086)
   2 H2O + Isolecyl-Seryl-Arginine => arginine + isoleucine + serine  (cytosol) Closed in the default model.

111. Metabolism (Formation/Degradation) of IleTrptyr (MAR11087)
   2 H2O + Isolecyl-Tryptophanyl-Tyrosine => isoleucine + tryptophan + tyrosine  (cytosol) Closed in the default model.

112. Metabolism (Formation/Degradation) of LeuAlaArg (MAR11088)
   2 H2O + Leucyl-Alanyl-Arginine => alanine + arginine + leucine  (cytosol) Closed in the default model.

113. Metabolism (Formation/Degradation) of LeuAsnAsp (MAR11089)
   2 H2O + Leucyl-Asparaginyl-Aspartate => asparagine + aspartate + leucine  (cytosol) Closed in the default model.

114. Metabolism (Formation/Degradation) of LeuAspLys (MAR11090)
   2 H2O + Leucyl-Aspartyl-Lysine => aspartate + leucine + lysine  (cytosol) Closed in the default model.

115. Metabolism (Formation/Degradation) of LeuLeuTrp (MAR11091)
   2 H2O + Leucyl-Leucyl-Tryptophan => 2 leucine + tryptophan  (cytosol) Closed in the default model.

116. Metabolism (Formation/Degradation) of LeuPro (MAR11092)
   H2O + Leucyl-Proline => leucine + proline  (cytosol) Closed in the default model.

117. Metabolism (Formation/Degradation) of LeuProArg (MAR11093)
   2 H2O + Leucyl-Prolyl-Arginine => arginine + leucine + proline  (cytosol) Closed in the default model.

118. Metabolism (Formation/Degradation) of LeuSerTrp (MAR11094)
   2 H2O + Leucyl-Seryl-Tryptophan => leucine + serine + tryptophan  (cytosol) Closed in the default model.

119. Metabolism (Formation/Degradation) of LeuTrp (MAR11095)
   H2O + Leucyl-Tryptophan => leucine + tryptophan  (cytosol) Closed in the default model.

120. Metabolism (Formation/Degradation) of LeuTrpArg (MAR11096)
   2 H2O + Leucyl-Tryptophanyl-Arginine => arginine + leucine + tryptophan  (cytosol) Closed in the default model.

121. Metabolism (Formation/Degradation) of Leutyrtyr (MAR11097)
   2 H2O + Leucyl-Tyrosyl-Tyrosine => leucine + 2 tyrosine  (cytosol) Closed in the default model.

122. Metabolism (Formation/Degradation) of LeuVal (MAR11098)
   H2O + Leucyl-Valine => leucine + valine  (cytosol) Closed in the default model.

123. Metabolism (Formation/Degradation) of LysArgLeu (MAR11099)
   H+ + 2 H2O + Lysyl-Arginyl-Leucine => arginine + leucine + lysine  (cytosol) Closed in the default model.